AGORA2 Streptococcus agalactiae GB00279: Phenylalanine metabolism
Organism: Streptococcus agalactiae GB00279
12 reactions and 16 genes.

reaction | equation | compartment | EC | gene rule | PMID
DDPA: 3-deoxy-D-arabino-heptulosonate 7-phosphate synthetase | D-Erythrose 4-phosphate + H2O + Phosphoenolpyruvate → 2-Dehydro-3-deoxy-D-arabino-heptonate 7-phosphate + phosphate | cytosol | 4.1.2.15 | unknown gene and SAG0323_RS119350 and unknown gene | -
DHQS: 3-dehydroquinate synthase | 2-Dehydro-3-deoxy-D-arabino-heptonate 7-phosphate → 3-Dehydroquinate + phosphate | cytosol | 4.2.3.4 | WP_001195735.1 or SAG0323_RS114595 | -
DHQTi: 3-dehydroquinate dehydratase, irreversible | 3-Dehydroquinate → 3-Dehydroshikimate + H2O | cytosol | 4.2.1.10 | SAG0323_RS114600 | -
SHK3Dr: shikimate dehydrogenase | 3-Dehydroshikimate + H+ + NADPH ⇌ NADP+ + Shikimate | cytosol | 1.1.1.25 | SAG0323_RS119380 or WP_001086862.1 | -
SHKK: shikimate kinase | ATP + Shikimate → ADP + H+ + Shikimate 5-phosphate | cytosol | 2.7.1.71 | 1154914.3.2067_1.peg | -
PSCVT: 3-phosphoshikimate 1-carboxyvinyltransferase | Phosphoenolpyruvate + Shikimate 5-phosphate ⇌ 5-O-(1-Carboxyvinyl)-3-phosphoshikimate + phosphate | cytosol | 2.5.1.19 | 1154914.3.2068_6.peg | -
CHORS: chorismate synthase | 5-O-(1-Carboxyvinyl)-3-phosphoshikimate → chorismate + phosphate | cytosol | 4.2.3.5 | 1154914.3.1430.peg | -
CHORM: chorismate mutase | chorismate → Prephenate | cytosol | 5.4.99.5 | 1154914.3.1228_10.peg or 1154914.3.728_10.peg | -
LARGNAT: L-arogenate:2-oxoglutarate aminotransferase | L-Arogenate + Oxaloacetate ⇌ L-aspartate + Prephenate | cytosol | 2.6.1.57 | 1154914.3.1214_21.peg or 1154914.3.874_18.peg | -
DHPHEOGAT: 3,4-Dihydroxy-L-phenylalanine:2-oxoglutarate aminotransferase | 2 L-dopa + 2 2-Oxoglutarate ⇌ 2 3-(4-hydroxyphenyl)pyruvate + 2 L-glutamate + O2 | cytosol | - | serC [WP_000158399.1] | -
PHETA1: Phenylalanine Transaminase | 2-Oxoglutarate + L-phenylalanine ⇌ L-glutamate + keto-phenylpyruvate | cytosol | 2.6.1.1, 2.6.1.42, 2.6.1.5, 2.6.1.57, 2.6.1.58, 2.6.1.9 | 1154914.3.1214_21.peg or 1154914.3.874_18.peg | -
PHYCBOXL: L-Phenylalanine Carboxy-Lyase | H+ + L-phenylalanine → CO2 + 2-phenylethanamine | cytosol | 4.1.1.28, 4.1.1.53 | WP_000019267.1 or SAG0323_RS112090 | -

Genes: 1154914.3.1228_10.peg, 1154914.3.728_10.peg, 1154914.3.1430.peg, SAG0323_RS119350, serC, WP_001195735.1, SAG0323_RS114595, SAG0323_RS114600, 1154914.3.1214_21.peg, 1154914.3.874_18.peg, WP_000019267.1, SAG0323_RS112090, 1154914.3.2068_6.peg, SAG0323_RS119380, WP_001086862.1, 1154914.3.2067_1.peg